Pathway: Microbial metabolism in diverse environments - Mycobacterium canettii CIPT 140070008 (part 2 of 2)
KEGG pathway mcv01120
Organism: Mycobacterium canettii CIPT 140070008 (Prokaryotes > Bacteria > Actinomycetota > Mycobacterium)
Genes are placed on KEGG's reference pathway by orthology. The organism may not use every step.

## Further reactions
  2-Phospho-D-glycerate <=> 3-Phospho-D-glycerate (R01518, EC 5.4.2.11). Catalysed by 2,3-bisphosphoglycerate-dependent phosphoglycerate mutase: gpm (BN43_10531).
  alpha-D-Glucose 6-phosphate <=> beta-D-Fructose 6-phosphate (R02740, EC 5.3.1.9). Catalysed by glucose-6-phosphate isomerase: pgi.
  S-(Hydroxymethyl)glutathione <=> S-Formylglutathione. S-(Hydroxymethyl)glutathione + NAD+ <=> S-Formylglutathione + NADH + H+ (R06983, EC 1.1.1.284). Catalysed by S-(hydroxymethyl)glutathione dehydrogenase / alcohol dehydrogenase: adhB (BN43_20196).
  L-Aspartate 4-semialdehyde <=> (2S,4S)-4-Hydroxy-2,3,4,5-tetrahydrodipicolinate. L-Aspartate 4-semialdehyde + Pyruvate <=> (2S,4S)-4-Hydroxy-2,3,4,5-tetrahydrodipicolinate + H2O (R10147, EC 4.3.3.7). Catalysed by 4-hydroxy-tetrahydrodipicolinate synthase: dapA (BN43_40437).
  3-Hydroxypimeloyl-CoA <=> 3-Oxopimeloyl-CoA. 3-Hydroxypimeloyl-CoA + NAD+ <=> 3-Oxopimeloyl-CoA + NADH + H+ (R05305, EC 1.1.1.35). Catalysed by 3-hydroxyacyl-CoA dehydrogenase / enoyl-CoA hydratase / 3-hydroxybutyryl-CoA epimerase: fadB.
  3-Oxopimeloyl-CoA <=> Glutaryl-CoA. 3-Oxopimeloyl-CoA + CoA <=> Glutaryl-CoA + Acetyl-CoA (R05586, EC 2.3.1.16). Catalysed by acetyl-CoA acyltransferase: fadA, ltp.
  Urea <=> HCO3- + Ammonia. Urea + 2 H2O <=> HCO3- + 2 Ammonia (R13420, EC 3.5.1.5). Catalysed by urease subunit alpha: ureC (BN43_30990); urease subunit beta: ureB (BN43_30989); urease subunit gamma: ureA (BN43_30988).
  Ammonia <=> L-Glutamine. ATP + L-Glutamate + Ammonia <=> ADP + Orthophosphate + L-Glutamine (R00253, EC 6.3.1.2). Catalysed by glutamine synthetase: glnA (BN43_31020), glnA (BN43_31456), glnA (BN43_31459), glnA (BN43_40554).
  Acrylic acid <=> Acrylamide. Acrylic acid + Ammonia <=> Acrylamide + H2O (R05551, EC 3.5.1.4). Catalysed by amidase: amiB (BN43_30339), amiA (BN43_40007), amiC (BN43_40593), amiD (BN43_70031).
  3'-Phosphoadenylyl sulfate <=> Adenylyl sulfate. 3'-Phosphoadenylyl sulfate + H2O <=> Adenylyl sulfate + Orthophosphate (R00508, EC 3.1.3.7). Catalysed by 3'(2'), 5'-bisphosphate nucleotidase: cysQ (BN43_31348); bifunctional oligoribonuclease and PAP phosphatase NrnA: BN43_40527.
  Sulfite <=> Sulfate. Sulfite + Oxygen + H2O <=> Sulfate + Hydrogen peroxide (R00533, EC 1.8.3.1). Catalysed by sulfite oxidase: BN43_30891.
  O-Succinyl-L-homoserine + Hydrogen sulfide <=> L-Homocysteine + Succinate (R01288, EC 2.5.1.48, 2.5.1.-). Catalysed by cystathionine gamma-synthase: metB (BN43_30133); O-succinylhomoserine sulfhydrylase: metZ (BN43_10424).
  Hydrogen sulfide <=> Polysulfide. n Hydrogen sulfide + n Quinone <=> Polysulfide + n Hydroquinone (R10152, EC 1.8.5.4). Catalysed by sulfide:quinone oxidoreductase: BN43_10366.
  Methanethiol <=> Dimethyl sulfide. S-Adenosyl-L-methionine + Methanethiol <=> S-Adenosyl-L-homocysteine + Dimethyl sulfide (R11546, EC 2.1.1.334). Catalysed by methanethiol S-methyltransferase: BN43_60247.
  Thiosulfate <=> Sulfite. Thiosulfate + Cyanide ion <=> Sulfite + Thiocyanate (R01931, EC 2.8.1.1). Catalysed by thiosulfate/3-mercaptopyruvate sulfurtransferase: cysA (BN43_20258), sseB (BN43_31532), sseA (BN43_60298).
  D-Glucose 1-phosphate <=> UDP-glucose. UTP + D-Glucose 1-phosphate <=> Diphosphate + UDP-glucose (R00289, EC 2.7.7.9). Catalysed by UTP--glucose-1-phosphate uridylyltransferase: galU (BN43_30018).
  UDP-glucose <=> UDP-glucuronate. UDP-glucose + H2O + 2 NAD+ <=> UDP-glucuronate + 2 NADH + 2 H+ (R00286, EC 1.1.1.22). Catalysed by UDPglucose 6-dehydrogenase: rkpK (BN43_10356).
  O-Phospho-L-serine <=> L-Serine. O-Phospho-L-serine + H2O <=> L-Serine + Orthophosphate (R00582, EC 3.1.3.3). Catalysed by phosphoserine phosphatase: serB (BN43_60023).
  Ethanol <=> Acetaldehyde. Ethanol + NADP+ <=> Acetaldehyde + NADPH + H+ (R00746, EC 1.1.1.2). Catalysed by alcohol dehydrogenase (NADP+): adhC (BN43_60027).
  Ethanol <=> Acetaldehyde. Ethanol + NAD+ <=> Acetaldehyde + NADH + H+ (R00754, EC 1.1.1.1). Catalysed by alcohol dehydrogenase: adh (BN43_30656); S-(hydroxymethyl)glutathione dehydrogenase / alcohol dehydrogenase: adhB; alcohol dehydrogenase, propanol-preferring: adhA (BN43_31002).
  D-Fructose 1-phosphate <=> Glycerone phosphate. D-Fructose 1-phosphate <=> Glycerone phosphate + D-Glyceraldehyde (R02568, EC 4.1.2.13). Catalysed by fructose-bisphosphate aldolase, class II: fba.
  beta-D-Glucose <=> beta-D-Glucose 6-phosphate. ATP + beta-D-Glucose <=> ADP + beta-D-Glucose 6-phosphate (R01600, EC 2.7.1.2). Catalysed by glucokinase: BN43_20074.
  beta-D-Glucose <=> beta-D-Glucose 6-phosphate. Polyphosphate + beta-D-Glucose <=> Polyphosphate + beta-D-Glucose 6-phosphate (R02187, EC 2.7.1.63). Catalysed by polyphosphate glucokinase: ppgK (BN43_40376).
  alpha-D-Glucose <=> alpha-D-Glucose 6-phosphate. ATP + alpha-D-Glucose <=> ADP + alpha-D-Glucose 6-phosphate (R01786, EC 2.7.1.2). Catalysed by glucokinase: BN43_20074.
  alpha-D-Glucose <=> alpha-D-Glucose 6-phosphate. Polyphosphate + alpha-D-Glucose <=> Polyphosphate + alpha-D-Glucose 6-phosphate (R02189, EC 2.7.1.63). Catalysed by polyphosphate glucokinase: ppgK.
  D-Glucose 1-phosphate <=> alpha-D-Glucose 6-phosphate (R00959, EC 5.4.2.2). Catalysed by phosphoglucomutase: pgm (BN43_60057).
  Butanal <=> Butanoyl-CoA. Butanal + CoA + NAD+ <=> Butanoyl-CoA + NADH + H+ (R01172, EC 1.2.1.10). Catalysed by acetaldehyde dehydrogenase: hsaG.
  Benzoyl phosphate <=> Benzoate. Benzoyl phosphate + H2O <=> Benzoate + Orthophosphate (R01421, EC 3.6.1.7). Catalysed by acylphosphatase: acyP (BN43_40630).
  Cholesterol <=> Cholest-4-en-3-one. Cholesterol + Oxygen <=> Cholest-4-en-3-one + Hydrogen peroxide (R01459, EC 1.1.3.6). Catalysed by cholesterol oxidase: choD (BN43_70062).
  Cholest-4-en-3-one <=> Delta4-Dafachronic acid. Cholest-4-en-3-one + 6 Reduced ferredoxin + 6 H+ + 3 Oxygen <=> Delta4-Dafachronic acid + 6 Oxidized ferredoxin + 4 H2O (R11357, EC 1.14.15.29). Catalysed by cholest-4-en-3-one 26-monooxygenase: cyp (BN43_90043).
  Delta4-Dafachronic acid <=> (25S)-3-Oxocholest-4-en-26-oyl-CoA. ATP + Delta4-Dafachronic acid + CoA <=> AMP + Diphosphate + (25S)-3-Oxocholest-4-en-26-oyl-CoA (R10770, EC 6.2.1.42). Catalysed by 3-oxocholest-4-en-26-oate---CoA ligase: fadD (BN43_90008).
  (25S)-3-Oxocholest-4-en-26-oyl-CoA <=> 3-Oxocholest-4,24-dien-26-oyl-CoA. (25S)-3-Oxocholest-4-en-26-oyl-CoA + Acceptor <=> 3-Oxocholest-4,24-dien-26-oyl-CoA + Reduced acceptor (R13463, EC 1.3.99.-). Catalysed by 3-oxocholest-4-en-26-oyl-CoA dehydrogenase alpha subunit: fadE (BN43_70173); 3-oxocholest-4-en-26-oyl-CoA dehydrogenase beta subunit: fadE (BN43_70174).
  Cholest-4-en-3-one <=> (25R)-3-Oxocholest-4-en-26-oate. Cholest-4-en-3-one + 6 Reduced [2Fe-2S] ferredoxin + 3 Oxygen <=> (25R)-3-Oxocholest-4-en-26-oate + 6 Oxidized [2Fe-2S] ferredoxin + 4 H2O (R11361, EC 1.14.15.28). Catalysed by cholest-4-en-3-one 26-monooxygenase: cyp (BN43_90011).
  (25R)-3-Oxocholest-4-en-26-oate <=> (25R)-3-Oxocholest-4-en-26-oyl-CoA. (25R)-3-Oxocholest-4-en-26-oate + ATP + CoA <=> (25R)-3-Oxocholest-4-en-26-oyl-CoA + AMP + Diphosphate (R13461, EC 6.2.1.42). Catalysed by 3-oxocholest-4-en-26-oate---CoA ligase: fadD.
  Pyridoxamine <=> Pyridoxal. Pyridoxamine + H2O + Oxygen <=> Pyridoxal + Ammonia + Hydrogen peroxide (R01710, EC 1.4.3.5). Catalysed by pyridoxamine 5'-phosphate oxidase: pdxH (BN43_40284).
  Pyridoxine <=> Pyridoxal. Pyridoxine + Oxygen <=> Pyridoxal + Hydrogen peroxide (R01711, EC 1.4.3.5). Catalysed by pyridoxamine 5'-phosphate oxidase: pdxH.
  L-Homoserine <=> O-Phospho-L-homoserine. ATP + L-Homoserine <=> ADP + O-Phospho-L-homoserine (R01771, EC 2.7.1.39). Catalysed by homoserine kinase: thrB (BN43_30384).
  O-Phospho-L-homoserine <=> L-Threonine. O-Phospho-L-homoserine + H2O <=> L-Threonine + Orthophosphate (R01466, EC 4.2.3.1). Catalysed by threonine synthase: thrC (BN43_30383).
  L-Homoserine <=> L-Aspartate 4-semialdehyde. L-Homoserine + NAD+ <=> L-Aspartate 4-semialdehyde + NADH + H+ (R01773, EC 1.1.1.3). Catalysed by homoserine dehydrogenase: thrA (BN43_30382).
  L-Homoserine <=> L-Aspartate 4-semialdehyde. L-Homoserine + NADP+ <=> L-Aspartate 4-semialdehyde + NADPH + H+ (R01775, EC 1.1.1.3). Catalysed by homoserine dehydrogenase: thrA.
  L-Homoserine <=> O-Succinyl-L-homoserine. Succinyl-CoA + L-Homoserine <=> CoA + O-Succinyl-L-homoserine (R01777, EC 2.3.1.46). Catalysed by homoserine O-acetyltransferase/O-succinyltransferase: metX (BN43_60364).
  Androstenedione <=> Androsta-1,4-diene-3,17-dione. Androstenedione + Acceptor <=> Androsta-1,4-diene-3,17-dione + Reduced acceptor (R09884, EC 1.3.99.4). Catalysed by 3-oxosteroid 1-dehydrogenase: kstD (BN43_90035).
  Androsta-1,4-diene-3,17-dione <=> 9alpha-Hydroxyandrosta-1,4-diene-3,17-dione. Androsta-1,4-diene-3,17-dione + 2 Reduced ferredoxin + 2 H+ + Oxygen <=> 9alpha-Hydroxyandrosta-1,4-diene-3,17-dione + 2 Oxidized ferredoxin + H2O (R09860, EC 1.14.15.30). Catalysed by 3-ketosteroid 9alpha-monooxygenase subunit A: BN43_90021; 3-ketosteroid 9alpha-monooxygenase subunit B: hmp (BN43_90072).
  3-Hydroxy-9,10-secoandrosta-1,3,5(10)-triene-9,17-dione <=> 3,4-Dihydroxy-9,10-secoandrosta-1,3,5(10)-triene-9,17-dione. 3-Hydroxy-9,10-secoandrosta-1,3,5(10)-triene-9,17-dione + Reduced FMN + Oxygen <=> 3,4-Dihydroxy-9,10-secoandrosta-1,3,5(10)-triene-9,17-dione + FMN + H2O (R09819, EC 1.14.14.12). Catalysed by 3-hydroxy-9,10-secoandrosta-1,3,5(10)-triene-9,17-dione monooxygenase: hsaA (BN43_90071).
  3,4-Dihydroxy-9,10-secoandrosta-1,3,5(10)-triene-9,17-dione <=> 3-Hydroxy-5,9,17-trioxo-4,5:9,10-disecoandrosta-1(10),2-dien-4-oate. 3,4-Dihydroxy-9,10-secoandrosta-1,3,5(10)-triene-9,17-dione + Oxygen <=> 3-Hydroxy-5,9,17-trioxo-4,5:9,10-disecoandrosta-1(10),2-dien-4-oate (R04597, EC 1.13.11.25). Catalysed by 3,4-dihydroxy-9,10-secoandrosta-1,3,5(10)-triene-9,17-dione 4,5-dioxygenase: hsaC (BN43_90069).
  Links 3-Hydroxy-5,9,17-trioxo-4,5:9,10-disecoandrosta-1(10),2-dien-4-oate and 3-[(3aS,4S,7aS)-7a-Methyl-1,5-dioxo-octahydro-1H-inden-4-yl]propanoate. 3-Hydroxy-5,9,17-trioxo-4,5:9,10-disecoandrosta-1(10),2-dien-4-oate + H2O <=> 3-[(3aS,4S,7aS)-7a-Methyl-1,5-dioxo-octahydro-1H-inden-4-yl]propanoate + (2Z,4Z)-2-Hydroxyhexa-2,4-dienoate (R09883, EC 3.7.1.17). Catalysed by 4,5:9,10-diseco-3-hydroxy-5,9,17-trioxoandrosta-1(10),2-diene-4-oate hydrolase: bphD (BN43_90070).
  3-[(3aS,4S,7aS)-7a-Methyl-1,5-dioxo-octahydro-1H-inden-4-yl]propanoate <=> 3-[(3aS,4S,7aS)-7a-Methyl-1,5-dioxo-octahydro-1H-inden-4-yl]propanoyl-CoA. ATP + 3-[(3aS,4S,7aS)-7a-Methyl-1,5-dioxo-octahydro-1H-inden-4-yl]propanoate + CoA <=> AMP + Diphosphate + 3-[(3aS,4S,7aS)-7a-Methyl-1,5-dioxo-octahydro-1H-inden-4-yl]propanoyl-CoA (R10769, EC 6.2.1.41). Catalysed by HIP---CoA ligase: fadD (BN43_90059).
  3-[(3aS,4S,7aS)-7a-Methyl-1,5-dioxo-octahydro-1H-inden-4-yl]propanoyl-CoA <=> 3-[(3aS,4S,5R,7aS)-5-Hydroxy-7a-methyl-1-oxooctahydro-1H-inden-4-yl]propanoyl-CoA (R13475, EC 1.1.-.-). Catalysed by hydroxylacyl dehydrogenase: BN43_90057.
  N-Succinyl-LL-2,6-diaminoheptanedioate <=> LL-2,6-Diaminoheptanedioate. N-Succinyl-LL-2,6-diaminoheptanedioate + H2O <=> Succinate + LL-2,6-Diaminoheptanedioate (R02734, EC 3.5.1.18). Catalysed by succinyl-diaminopimelate desuccinylase: dapE (BN43_30271).
  LL-2,6-Diaminoheptanedioate <=> meso-2,6-Diaminoheptanedioate (R02735, EC 5.1.1.7). Catalysed by diaminopimelate epimerase: dapF (BN43_40406).
  meso-2,6-Diaminoheptanedioate <=> L-Lysine. meso-2,6-Diaminoheptanedioate <=> L-Lysine + CO2 (R00451, EC 4.1.1.20). Catalysed by diaminopimelate decarboxylase: lysA (BN43_30381).
  L-Fuculose 1-phosphate <=> (S)-Lactaldehyde + Glycerone phosphate. L-Fuculose 1-phosphate <=> Glycerone phosphate + (S)-Lactaldehyde (R02262, EC 4.1.2.17). Catalysed by L-fuculose-phosphate aldolase: fucA (BN43_20169).
  2-Carboxy-2,5-dihydro-5-oxofuran-2-acetate <=> 2-Oxo-2,3-dihydrofuran-5-acetate. 2-Carboxy-2,5-dihydro-5-oxofuran-2-acetate <=> 2-Oxo-2,3-dihydrofuran-5-acetate + CO2 (R03470, EC 4.1.1.44). Catalysed by 4-carboxymuconolactone decarboxylase: BN43_20207.
  D-Allose 6-phosphate <=> D-Allulose 6-phosphate (R09030, EC 5.3.1.6). Catalysed by ribose 5-phosphate isomerase B: rpiB.
  7-Methyl-3-oxo-6-octenoyl-CoA <=> 5-Methylhex-4-enoyl-CoA + Acetyl-CoA. 7-Methyl-3-oxo-6-octenoyl-CoA + CoA <=> 5-Methylhex-4-enoyl-CoA + Acetyl-CoA (R08091, EC 2.3.1.16). Catalysed by acetyl-CoA acyltransferase: fadA, ltp.
  (2E)-5-Methylhexa-2,4-dienoyl-CoA <=> 3-Hydroxy-5-methylhex-4-enoyl-CoA. (2E)-5-Methylhexa-2,4-dienoyl-CoA + H2O <=> 3-Hydroxy-5-methylhex-4-enoyl-CoA (R08093, EC 4.2.1.17). Catalysed by enoyl-CoA hydratase: echA; 3-hydroxyacyl-CoA dehydrogenase / enoyl-CoA hydratase / 3-hydroxybutyryl-CoA epimerase: fadB.
  3-Hydroxy-5-methylhex-4-enoyl-CoA <=> 5-Methyl-3-oxo-4-hexenoyl-CoA. 3-Hydroxy-5-methylhex-4-enoyl-CoA + NAD+ <=> 5-Methyl-3-oxo-4-hexenoyl-CoA + NADH + H+ (R08094, EC 1.1.1.35). Catalysed by 3-hydroxyacyl-CoA dehydrogenase / enoyl-CoA hydratase / 3-hydroxybutyryl-CoA epimerase: fadB.
  5-Methyl-3-oxo-4-hexenoyl-CoA <=> 3-Methylcrotonyl-CoA. 5-Methyl-3-oxo-4-hexenoyl-CoA + CoA <=> 3-Methylcrotonyl-CoA + Acetyl-CoA (R08095, EC 2.3.1.16). Catalysed by acetyl-CoA acyltransferase: fadA, ltp.
  O-Phospho-L-serine <=> 3-Phosphonooxypyruvate. O-Phospho-L-serine + 2-Oxoglutarate <=> 3-Phosphonooxypyruvate + L-Glutamate (R04173, EC 2.6.1.52). Catalysed by phosphoserine aminotransferase: serC (BN43_20339).
  2,3,4,5-Tetrahydrodipicolinate <=> (2S,4S)-4-Hydroxy-2,3,4,5-tetrahydrodipicolinate. 2,3,4,5-Tetrahydrodipicolinate + NAD+ + H2O <=> (2S,4S)-4-Hydroxy-2,3,4,5-tetrahydrodipicolinate + NADH + H+ (R04198, EC 1.17.1.8). Catalysed by 4-hydroxy-tetrahydrodipicolinate reductase: dapB (BN43_40460).
  2,3,4,5-Tetrahydrodipicolinate <=> (2S,4S)-4-Hydroxy-2,3,4,5-tetrahydrodipicolinate. 2,3,4,5-Tetrahydrodipicolinate + NADP+ + H2O <=> (2S,4S)-4-Hydroxy-2,3,4,5-tetrahydrodipicolinate + NADPH + H+ (R04199, EC 1.17.1.8). Catalysed by 4-hydroxy-tetrahydrodipicolinate reductase: dapB.
  Protoanemonin <=> cis-Acetylacrylate. Protoanemonin + H2O <=> cis-Acetylacrylate (R05510, EC 3.1.1.45). Catalysed by carboxymethylenebutenolidase: BN43_31240.
  2,3,4,5-Tetrahydrodipicolinate <=> N-Succinyl-2-L-amino-6-oxoheptanedioate. Succinyl-CoA + 2,3,4,5-Tetrahydrodipicolinate + H2O <=> CoA + N-Succinyl-2-L-amino-6-oxoheptanedioate (R04365, EC 2.3.1.117). Catalysed by 2,3,4,5-tetrahydropyridine-2,6-dicarboxylate N-succinyltransferase: BN43_30270.
  N-Succinyl-LL-2,6-diaminoheptanedioate <=> N-Succinyl-2-L-amino-6-oxoheptanedioate. N-Succinyl-LL-2,6-diaminoheptanedioate + 2-Oxoglutarate <=> N-Succinyl-2-L-amino-6-oxoheptanedioate + L-Glutamate (R04475, EC 2.6.1.17). Catalysed by acetylornithine/N-succinyldiaminopimelate aminotransferase: argD (BN43_30774); N-succinyldiaminopimelate aminotransferase: BN43_20309.
  cis-4-Carboxymethylenebut-2-en-4-olide <=> 2-Maleylacetate. cis-4-Carboxymethylenebut-2-en-4-olide + H2O <=> 2-Maleylacetate (R03893, EC 3.1.1.45). Catalysed by carboxymethylenebutenolidase: BN43_31240.
  1,2-Dichloroethane <=> 2-Chloroethanol. 1,2-Dichloroethane + H2O <=> 2-Chloroethanol + Hydrochloric acid (R05284, EC 3.8.1.5). Catalysed by haloalkane dehalogenase: BN43_30971, dhmA (BN43_31543), dhaA (BN43_40253).
  Chloroacetaldehyde <=> Chloroacetic acid. Chloroacetaldehyde + NAD+ + H2O <=> Chloroacetic acid + NADH + H+ (R05286, EC 1.2.1.3). Catalysed by aldehyde dehydrogenase (NAD+): BN43_10169, BN43_10251, aldA.
  trans-1,3-Dichloropropene <=> trans-3-Chloro-2-propene-1-ol. trans-1,3-Dichloropropene + H2O <=> trans-3-Chloro-2-propene-1-ol + Hydrochloric acid (R05367, EC 3.8.1.5). Catalysed by haloalkane dehalogenase: BN43_30971, dhmA, dhaA.
  trans-3-Chloro-2-propene-1-ol <=> trans-3-Chloroallyl aldehyde. trans-3-Chloro-2-propene-1-ol + NAD+ <=> trans-3-Chloroallyl aldehyde + NADH + H+ (R05233, EC 1.1.1.1). Catalysed by alcohol dehydrogenase: adh; S-(hydroxymethyl)glutathione dehydrogenase / alcohol dehydrogenase: adhB; alcohol dehydrogenase, propanol-preferring: adhA.
  trans-3-Chloroallyl aldehyde <=> trans-3-Chloroacrylic acid. trans-3-Chloroallyl aldehyde + H2O <=> trans-3-Chloroacrylic acid + 2 H+ (R05237, EC 1.2.1.3). Catalysed by aldehyde dehydrogenase (NAD+): BN43_10169, BN43_10251, aldA.
  cis-1,3-Dichloropropene <=> cis-3-Chloro-2-propene-1-ol. cis-1,3-Dichloropropene + H2O <=> cis-3-Chloro-2-propene-1-ol + Hydrochloric acid (R05368, EC 3.8.1.5). Catalysed by haloalkane dehalogenase: BN43_30971, dhmA, dhaA.
  cis-3-Chloro-2-propene-1-ol <=> cis-3-Chloroallyl aldehyde. cis-3-Chloro-2-propene-1-ol + NAD+ <=> cis-3-Chloroallyl aldehyde + NADH + H+ (R05234, EC 1.1.1.1). Catalysed by alcohol dehydrogenase: adh; S-(hydroxymethyl)glutathione dehydrogenase / alcohol dehydrogenase: adhB; alcohol dehydrogenase, propanol-preferring: adhA.
  cis-3-Chloroallyl aldehyde <=> cis-3-Chloroacrylic acid. cis-3-Chloroallyl aldehyde + H2O <=> cis-3-Chloroacrylic acid + 2 H+ (R05238, EC 1.2.1.3). Catalysed by aldehyde dehydrogenase (NAD+): BN43_10169, BN43_10251, aldA.
  1,3,4,6-Tetrachloro-1,4-cyclohexadiene <=> 2,4,5-Trichloro-2,5-cyclohexadiene-1-ol. 1,3,4,6-Tetrachloro-1,4-cyclohexadiene + H2O <=> 2,4,5-Trichloro-2,5-cyclohexadiene-1-ol + Hydrochloric acid (R05369, EC 3.8.1.5). Catalysed by haloalkane dehalogenase: BN43_30971, dhmA, dhaA.
  2,4,5-Trichloro-2,5-cyclohexadiene-1-ol <=> 2,5-Dichloro-2,5-cyclohexadiene-1,4-diol. 2,4,5-Trichloro-2,5-cyclohexadiene-1-ol + H2O <=> 2,5-Dichloro-2,5-cyclohexadiene-1,4-diol + Hydrochloric acid (R05370, EC 3.8.1.5). Catalysed by haloalkane dehalogenase: BN43_30971, dhmA, dhaA.
  Hydroxylaminobenzene <=> 2-Aminophenol. 2-Aminophenol <=> Hydroxylaminobenzene (R05383, EC 5.4.4.1). Catalysed by (hydroxyamino)benzene mutase: hab (BN43_60070).
  Benzoylacetyl-CoA <=> Benzoyl-CoA. Benzoylacetyl-CoA + CoA <=> Benzoyl-CoA + Acetyl-CoA (R05506, EC 2.3.1.16). Catalysed by acetyl-CoA acyltransferase: fadA, ltp.
  Phenylpropanoate <=> cis-3-(Carboxy-ethyl)-3,5-cyclo-hexadiene-1,2-diol. Phenylpropanoate + Oxygen + NADH + H+ <=> cis-3-(Carboxy-ethyl)-3,5-cyclo-hexadiene-1,2-diol + NAD+ (R06782, EC 1.14.12.19). Catalysed by 3-phenylpropionate/trans-cinnamate dioxygenase ferredoxin reductase component: BN43_31010.
  cis-2-Chloro-4-carboxymethylenebut-2-en-1,4-olide <=> 2-Chloromaleylacetate. cis-2-Chloro-4-carboxymethylenebut-2-en-1,4-olide + H2O <=> 2-Chloromaleylacetate (R05511, EC 3.1.1.45). Catalysed by carboxymethylenebutenolidase: BN43_31240.
  trans-4-Carboxymethylenebut-2-en-4-olide <=> 2-Maleylacetate. trans-4-Carboxymethylenebut-2-en-4-olide + H2O <=> 2-Maleylacetate (R06838, EC 3.1.1.45). Catalysed by carboxymethylenebutenolidase: BN43_31240.
  (R)-Limonene <=> Limonene-1,2-epoxide. (R)-Limonene + NADH + Oxygen + H+ <=> Limonene-1,2-epoxide + NAD+ + H2O (R06398, EC 1.14.13.107). Catalysed by limonene 1,2-monooxygenase: BN43_90117.
  Limonene-1,2-epoxide <=> Limonene-1,2-diol. Limonene-1,2-epoxide + H2O <=> Limonene-1,2-diol (R05784, EC 3.3.2.8). Catalysed by limonene-1,2-epoxide hydrolase: ephG (BN43_40423).
  2,5-Dichloro-carboxymethylenebut-2-en-4-olide <=> 2,5-Dichloro-4-oxohex-2-enedioate. 2,5-Dichloro-carboxymethylenebut-2-en-4-olide + H2O <=> 2,5-Dichloro-4-oxohex-2-enedioate (R06835, EC 3.1.1.45). Catalysed by carboxymethylenebutenolidase: BN43_31240.
  1-Hydroxymethylnaphthalene <=> 1-Naphthaldehyde. 1-Hydroxymethylnaphthalene + NAD+ <=> 1-Naphthaldehyde + NADH + H+ (R06917, EC 1.1.1.1). Catalysed by alcohol dehydrogenase: adh; S-(hydroxymethyl)glutathione dehydrogenase / alcohol dehydrogenase: adhB; alcohol dehydrogenase, propanol-preferring: adhA.
  (2-Naphthyl)methanol <=> 2-Naphthaldehyde. (2-Naphthyl)methanol + NAD+ <=> 2-Naphthaldehyde + NADH + H+ (R06927, EC 1.1.1.1). Catalysed by alcohol dehydrogenase: adh; S-(hydroxymethyl)glutathione dehydrogenase / alcohol dehydrogenase: adhB; alcohol dehydrogenase, propanol-preferring: adhA.
  2-Phenylacetamide <=> Phenylacetic acid. 2-Phenylacetamide + H2O <=> Phenylacetic acid + Ammonia (R02540, EC 3.5.1.4). Catalysed by amidase: amiB, amiA, amiC, amiD.
  beta-1,2,3,4,5,6-Hexachlorocyclohexane <=> beta-2,3,4,5,6-Pentachlorocyclohexanol. beta-1,2,3,4,5,6-Hexachlorocyclohexane + H2O <=> beta-2,3,4,5,6-Pentachlorocyclohexanol + Hydrochloric acid (R07669, EC 3.8.1.5). Catalysed by haloalkane dehalogenase: BN43_30971, dhmA, dhaA.
  beta-2,3,4,5,6-Pentachlorocyclohexanol <=> beta-2,3,5,6-Tetrachloro-1,4-cyclohexanediol. beta-2,3,4,5,6-Pentachlorocyclohexanol + H2O <=> beta-2,3,5,6-Tetrachloro-1,4-cyclohexanediol + Hydrochloric acid (R07670, EC 3.8.1.5). Catalysed by haloalkane dehalogenase: BN43_30971, dhmA, dhaA.
  Thiobenzamide <=> Thiobenzamide S-oxide. Thiobenzamide + Oxygen + NADPH + H+ <=> Thiobenzamide S-oxide + NADP+ + H2O (R07836, EC 1.14.13.-). Catalysed by monooxygenase: BN43_60075, ethA (BN43_90384).
  Thiobenzamide S-oxide <=> Thiobenzamide S,S-dioxide. Thiobenzamide S-oxide + NADPH + H+ + Oxygen <=> Thiobenzamide S,S-dioxide + NADP+ + H2O (R07837, EC 1.14.13.-). Catalysed by monooxygenase: BN43_60075, ethA.
  Benzamide <=> Benzoate. Benzamide + H2O <=> Benzoate + Ammonia (R05590, EC 3.5.1.4). Catalysed by amidase: amiB, amiA, amiC, amiD.
  2,4-Diamino-6-nitrotoluene <=> 4-Acetamido-2-amino-6-nitrotoluene. 2,4-Diamino-6-nitrotoluene + Acetyl-CoA <=> 4-Acetamido-2-amino-6-nitrotoluene + CoA (R08036, EC 2.3.1.5). Catalysed by arylamine N-acetyltransferase: nat (BN43_90064).
  Links (R)-(+)-Citronellal and Citronellate. (R)-(+)-Citronellal + NAD+ + H2O <=> Citronellate + NADH + H+ (R08087, EC 1.2.1.-). Catalysed by citronellol/citronellal dehydrogenase: BN43_60232.
  Links (S)-(-)-Citronellal and Citronellate. (S)-(-)-Citronellal + NAD+ + H2O <=> Citronellate + NADH + H+ (R08096, EC 1.2.1.-). Catalysed by citronellol/citronellal dehydrogenase: BN43_60232.
  5-Fluoromuconolactone <=> 2-Maleylacetate. 5-Fluoromuconolactone + H2O <=> 2-Maleylacetate + Hydrofluoric acid (R08120, EC 3.1.1.45). Catalysed by carboxymethylenebutenolidase: BN43_31240.
  4-Fluoromuconolactone <=> 2-Maleylacetate. 4-Fluoromuconolactone + H2O <=> 2-Maleylacetate + Hydrofluoric acid (R08121, EC 3.1.1.45). Catalysed by carboxymethylenebutenolidase: BN43_31240.
  2,3,5-Trichlorodienelactone <=> 2,3,5-Trichloromaleylacetate. 2,3,5-Trichlorodienelactone + H2O <=> 2,3,5-Trichloromaleylacetate (R09136, EC 3.1.1.45). Catalysed by carboxymethylenebutenolidase: BN43_31240.
  3-Chloro-2-methyldienelactone <=> 3-Chloro-2-methylmaleylacetate. 3-Chloro-2-methyldienelactone + H2O <=> 3-Chloro-2-methylmaleylacetate (R09220, EC 3.1.1.45). Catalysed by carboxymethylenebutenolidase: BN43_31240.
  2-Chloro-5-methyl-cis-dienelactone <=> 2-Chloro-5-methylmaleylacetate. 2-Chloro-5-methyl-cis-dienelactone + H2O <=> 2-Chloro-5-methylmaleylacetate (R09222, EC 3.1.1.45). Catalysed by carboxymethylenebutenolidase: BN43_31240.
  (S)-Limonene <=> (4S)-Limonene-1,2-epoxide. (S)-Limonene + NADH + H+ + Oxygen <=> (4S)-Limonene-1,2-epoxide + NAD+ + H2O (R09385, EC 1.14.13.107). Catalysed by limonene 1,2-monooxygenase: BN43_90117.
  (4S)-Limonene-1,2-epoxide <=> (1R,2R,4S)-Limonene-1,2-diol. (4S)-Limonene-1,2-epoxide + H2O <=> (1R,2R,4S)-Limonene-1,2-diol (R09387, EC 3.3.2.8). Catalysed by limonene-1,2-epoxide hydrolase: ephG.
  (S)-Limonene <=> (4S)-Limonene-1,2-epoxide. (S)-Limonene + NADPH + Oxygen + H+ <=> (4S)-Limonene-1,2-epoxide + NADP+ + H2O (R09389, EC 1.14.13.107). Catalysed by limonene 1,2-monooxygenase: BN43_90117.
  (R)-Limonene <=> Limonene-1,2-epoxide. (R)-Limonene + NADPH + Oxygen + H+ <=> Limonene-1,2-epoxide + NADP+ + H2O (R09393, EC 1.14.13.107). Catalysed by limonene 1,2-monooxygenase: BN43_90117.
  Cholesterol <=> Cholest-4-en-3-one. Cholesterol + NAD+ <=> Cholest-4-en-3-one + NADH + H+ (R09920, EC 1.1.1.145, 5.3.3.1). Catalysed by 3beta-hydroxy-Delta5-steroid dehydrogenase / steroid Delta-isomerase: BN43_30163.
  5-Androstene-3,17-dione <=> Androstenedione (R09955, EC 5.3.3.1). Catalysed by steroid Delta-isomerase: BN43_20195.
  Links beta-Citronellol and (R)-(+)-Citronellal. beta-Citronellol + NAD+ <=> (R)-(+)-Citronellal + NADH + H+ (R10125, EC 1.1.1.-). Catalysed by citronellol/citronellal dehydrogenase: BN43_60232.
  Links (-)-Citronellol and (S)-(-)-Citronellal. (-)-Citronellol + NAD+ <=> (S)-(-)-Citronellal + NADH + H+ (R10126, EC 1.1.1.-). Catalysed by citronellol/citronellal dehydrogenase: BN43_60232.
  3,24-Dioxocholest-4-en-26-oyl-CoA <=> 3-Oxochol-4-en-24-oyl-CoA. 3,24-Dioxocholest-4-en-26-oyl-CoA + CoA <=> 3-Oxochol-4-en-24-oyl-CoA + Propanoyl-CoA (R13467, EC 2.3.1.16). Catalysed by acetyl-CoA acyltransferase: fadA, ltp.
  3-Oxochol-4-en-24-oyl-CoA <=> 3-Oxochol-4,22-dien-24-oyl-CoA. 3-Oxochol-4-en-24-oyl-CoA + Acceptor <=> 3-Oxochol-4,22-dien-24-oyl-CoA + Reduced acceptor (R13468, EC 1.3.99.-). Catalysed by 3-oxochol-4-en-24-oyl-CoA dehydrogenase: fadE (BN43_90074).
  (22S)-Hydroxy-3-oxochol-4-en-24-oyl-CoA <=> 3,22-Dioxochol-4-en-24-oyl-CoA. (22S)-Hydroxy-3-oxochol-4-en-24-oyl-CoA + NAD+ <=> 3,22-Dioxochol-4-en-24-oyl-CoA + NADH + H+ (R13470, EC 1.1.1.-). Catalysed by (22S)-hydroxy-3-oxochol-4-en-24-oyl-CoA dehydrogenase: BN43_70171.
  3,22-Dioxochol-4-en-24-oyl-CoA <=> 3-Oxopregnene-20-carboxyl-CoA. 3,22-Dioxochol-4-en-24-oyl-CoA + CoA <=> 3-Oxopregnene-20-carboxyl-CoA + Acetyl-CoA (R13471, EC 2.3.1.16). Catalysed by acetyl-CoA acyltransferase: fadA, ltp.
  3-Oxo-4,17-pregnadiene-20-carboxyl-CoA <=> 17-Hydroxy-3-oxo-4-pregnene-20-carboxyl-CoA. 3-Oxo-4,17-pregnadiene-20-carboxyl-CoA + H2O <=> 17-Hydroxy-3-oxo-4-pregnene-20-carboxyl-CoA (R13473, EC 4.2.1.-). Catalysed by 3-oxo-4,17-pregnadiene-20-carboxyl-CoA hydratase alpha subunit: BN43_90040; 3-oxo-4,17-pregnadiene-20-carboxyl-CoA hydratase beta subunit: BN43_90039.
  17-Hydroxy-3-oxo-4-pregnene-20-carboxyl-CoA <=> Androstenedione. 17-Hydroxy-3-oxo-4-pregnene-20-carboxyl-CoA <=> Androstenedione + Propanoyl-CoA (R13474, EC 4.1.3.-). Catalysed by 17-hydroxy-3-oxo-4-pregnene-20-carboxyl-CoA lyase: ltp (BN43_90038).
  (2E)-3-[(3aS,4S,5R,7aS)-5-Hydroxy-7a-methyl-1-oxooctahydro-1H-inden-4-yl]prop-2-enoyl-CoA <=> 3-[(3aS,4S,5R,7aS)-5-Hydroxy-7a-methyl-1-oxooctahydro-1H-inden-4-yl]-3-hydroxypropanoyl-CoA. (2E)-3-[(3aS,4S,5R,7aS)-5-Hydroxy-7a-methyl-1-oxooctahydro-1H-inden-4-yl]prop-2-enoyl-CoA + H2O <=> 3-[(3aS,4S,5R,7aS)-5-Hydroxy-7a-methyl-1-oxooctahydro-1H-inden-4-yl]-3-hydroxypropanoyl-CoA (R13477, EC 4.2.1.-). Catalysed by enoyl-CoA hydratase: BN43_10151.
  3-[(3aS,4S,5R,7aS)-5-Hydroxy-7a-methyl-1-oxooctahydro-1H-inden-4-yl]-3-oxopropanoyl-CoA <=> (3aS,4S,5R,7aS)-5-Hydroxy-7a-methyl-1-oxooctahydro-1H-indene-4-carboxyl-CoA + Acetyl-CoA. 3-[(3aS,4S,5R,7aS)-5-Hydroxy-7a-methyl-1-oxooctahydro-1H-inden-4-yl]-3-oxopropanoyl-CoA + CoA <=> (3aS,4S,5R,7aS)-5-Hydroxy-7a-methyl-1-oxooctahydro-1H-indene-4-carboxyl-CoA + Acetyl-CoA (R13479, EC 2.3.1.16). Catalysed by acetyl-CoA acyltransferase: fadA, ltp.
  (3aS,4S,5R,7aS)-5-Hydroxy-7a-methyl-1-oxooctahydro-1H-indene-4-carboxyl-CoA <=> (7aS)-7a-Methyl-1,5-dioxo-2,3,5,6,7,7a-hexahydro-1H-indene-4-carboxyl-CoA (R13480). Catalysed by hydroxylacyl dehydrogenase: BN43_90057; acyl-CoA dehydrogenase: BN43_90051.
  (3R)-2-(2-carboxyethyl)-3-methyl-6-oxocyclohex-1-ene-1-carboxyl-CoA <=> 9-Carboxy-6-methyl-3,7-dioxononanoyl-CoA. (3R)-2-(2-carboxyethyl)-3-methyl-6-oxocyclohex-1-ene-1-carboxyl-CoA + H2O <=> 9-Carboxy-6-methyl-3,7-dioxononanoyl-CoA (R13482, EC 4.1.-.-). Catalysed by COCHEA-CoA hydrolase alpha subunit: BN43_90049; COCHEA-CoA hydrolase beta subunit: BN43_90050.
  9-Carboxy-6-methyl-3,7-dioxononanoyl-CoA <=> 7-Carboxy-4-methyl-5-oxoheptanoyl-CoA. 9-Carboxy-6-methyl-3,7-dioxononanoyl-CoA + CoA <=> 7-Carboxy-4-methyl-5-oxoheptanoyl-CoA + Acetyl-CoA (R13483, EC 2.3.1.16). Catalysed by acetyl-CoA acyltransferase: fadA, ltp.

## Other genes on the map
  far (BN43_20306): Putative fatty-acid-CoA racemase Far [K01796; EC 5.1.99.4]
  mcr (BN43_30206): Putative alpha-methylacyl-CoA racemase Mcr (2-methylacyl-CoA racemase) (2-arylpropionyl-CoA epimerase) [K01796; EC 5.1.99.4]
  fadE (BN43_90042): Putative FadE28-like Acyl-CoA dehydrogenase [K22821; EC 1.3.99.-]
  fadE (BN43_90041): Putative FadE29-like Acyl-CoA dehydrogenase [K22822; EC 1.3.99.-]
  BN43_90036: Putative dehydrogenase. Putative 2-enoyl acyl-CoA hydratase [K28218; EC 4.2.1.-]
  fadE (BN43_90062): Putative Acyl-CoA Dehydrogenase FadE33 [K28221; EC 1.3.99.-]
  fadE (BN43_90058): Putative acyl-CoA dehydrogenase FadE30 [K28222; EC 1.3.99.-]
  BN43_90046: Putative short-chain type Dehydrogenase/Reductase [K28225; EC 1.1.-.-]
  echA (BN43_90048): Putative Enoyl-CoA Hydratase EchA20 (Enoyl Hydrase) (Unsaturated Acyl-CoA Hydratase) (Crotonase) [K28227; EC 4.1.-.-]
  fadE (BN43_90060): Putative Acyl-CoA dehydrogenase FadE31 [K28230; EC 1.3.99.-]
  fadE (BN43_90061): Putative acyl-CoA dehydrogenase FadE32 [K28231; EC 1.3.99.-]
  echA (BN43_31086): Putative enoyl-CoA hydratase EchA13 (enoyl hydrase) (unsaturated acyl-CoA hydratase) (crotonase) [K28232; EC 4.2.1.-]

## Modules complete in this genome
  Pentose phosphate pathway (Pentose phosphate cycle) (M00004)
  Pentose phosphate pathway, oxidative phase, glucose-6P => ribulose-5P (M00006)
  Pentose phosphate pathway, non-oxidative phase, fructose-6P => ribose-5P (M00007)
  Assimilatory sulfate reduction, sulfate => H2S (M00176)
  Dissimilatory nitrate reduction, nitrate => ammonia (M00530)
  Phosphate acetyltransferase-acetate kinase pathway, acetyl-CoA => acetate (M00579)
  Methylcitrate cycle (M00982)

## Related pathways
  Glycolysis / Gluconeogenesis; Citrate cycle (TCA cycle); Pentose phosphate pathway; Fructose and mannose metabolism; Ascorbate and aldarate metabolism; Purine metabolism; Glycine, serine and threonine metabolism; Lysine biosynthesis; Lysine degradation; Tyrosine metabolism; Phenylalanine metabolism; Chlorocyclohexane and chlorobenzene degradation; Benzoate degradation; Fluorobenzoate degradation; Inositol phosphate metabolism; Pyruvate metabolism; Dioxin degradation; Xylene degradation; Toluene degradation; Chloroalkane and chloroalkene degradation; Naphthalene degradation; Aminobenzoate degradation; Glyoxylate and dicarboxylate metabolism; Styrene degradation; Methane metabolism; Carbon fixation by Calvin cycle; Other carbon fixation pathways; Vitamin B6 metabolism; Nicotinate and nicotinamide metabolism; Limonene degradation; Pinene, camphor and geraniol degradation; Nitrogen metabolism; Sulfur metabolism; Caprolactam degradation; Steroid degradation
